# Biosynthesis of amino acids - Acholeplasma brassicae
KEGG pathway abra01230
Organism: Acholeplasma brassicae (Prokaryotes > Bacteria > Mycoplasmatota > Acholeplasma)
Derived from the reference map by orthology, which does not show that the pathway is active here.
Class: Pathway map

Glycolysis, core module involving three-carbon compounds (module M00002, complete in this genome)
Step 1: Glycerone phosphate <=> D-Glyceraldehyde 3-phosphate. D-Glyceraldehyde 3-phosphate <=> Glycerone phosphate (R01015, EC 5.3.1.1). Catalysed by triosephosphate isomerase (TIM): tpiA (BN85313780).
Step 2: D-Glyceraldehyde 3-phosphate <=> 3-Phospho-D-glyceroyl phosphate. D-Glyceraldehyde 3-phosphate + Orthophosphate + NAD+ <=> 3-Phospho-D-glyceroyl phosphate + NADH + H+ (R01061, EC 1.2.1.12). Catalysed by glyceraldehyde 3-phosphate dehydrogenase (phosphorylating): gapA (BN85313450).
Step 3: 3-Phospho-D-glyceroyl phosphate <=> 3-Phospho-D-glycerate. ATP + 3-Phospho-D-glycerate <=> ADP + 3-Phospho-D-glyceroyl phosphate (R01512, EC 2.7.2.3). Catalysed by phosphoglycerate kinase: pgk (BN85313810).
Step 4: 3-Phospho-D-glycerate <=> 2-Phospho-D-glycerate. 2-Phospho-D-glycerate <=> 3-Phospho-D-glycerate (R01518, EC 5.4.2.12). Catalysed by 2,3-bisphosphoglycerate-independent phosphoglycerate mutase: gpmI (BN85310440).
Step 5: 2-Phospho-D-glycerate <=> Phosphoenolpyruvate. 2-Phospho-D-glycerate <=> Phosphoenolpyruvate + H2O (R00658, EC 4.2.1.11). Catalysed by enolase 1/2/3: eno (BN85310390).
Step 6: Phosphoenolpyruvate => Pyruvate. ATP + Pyruvate <=> ADP + Phosphoenolpyruvate (R00200, EC 2.7.1.40). Catalysed by pyruvate kinase: pykF (BN85311780), pykF (BN85312760).

Cysteine biosynthesis, serine => cysteine (module M00021, complete in this genome)
Step 1: L-Serine => O-Acetyl-L-serine. L-Serine + Acetyl-CoA <=> O-Acetyl-L-serine + CoA (R00586, EC 2.3.1.30). Catalysed by serine O-acetyltransferase: cysE (BN85312390).
Step 2: O-Acetyl-L-serine + Hydrogen sulfide => L-Cysteine. O-Acetyl-L-serine + Hydrogen sulfide <=> L-Cysteine + Acetate (R00897, EC 2.5.1.47). Catalysed by cysteine synthase: cysK (BN85312400).

Shikimate pathway, phosphoenolpyruvate + erythrose-4P => chorismate (module M00022, partly present)
Step 1: Phosphoenolpyruvate + D-Erythrose 4-phosphate => 2-Dehydro-3-deoxy-D-arabino-heptonate 7-phosphate. Phosphoenolpyruvate + D-Erythrose 4-phosphate + H2O <=> 2-Dehydro-3-deoxy-D-arabino-heptonate 7-phosphate + Orthophosphate (R01826, EC 2.5.1.54). Catalysed by 3-deoxy-7-phosphoheptulonate synthase: BN85303460.
Step 2: 2-Dehydro-3-deoxy-D-arabino-heptonate 7-phosphate => 3-Dehydroquinate. 2-Dehydro-3-deoxy-D-arabino-heptonate 7-phosphate <=> 3-Dehydroquinate + Orthophosphate (R03083, EC 4.2.3.4). Catalysed by 3-dehydroquinate synthase: aroB (BN85303480).
Step 3: 3-Dehydroquinate => 3-Dehydroshikimate. 3-Dehydroquinate <=> 3-Dehydroshikimate + H2O (R03084, EC 4.2.1.10). Catalysed by 3-dehydroquinate dehydratase II: aroQ (BN85310040).
Step 4: 3-Dehydroshikimate => Shikimate. Reaction R02413. No gene is listed for this step.
Step 5: Shikimate => Shikimate 3-phosphate. ATP + Shikimate <=> ADP + Shikimate 3-phosphate (R02412, EC 2.7.1.71). Catalysed by shikimate kinase: aroK (BN85310050).
Step 6: Shikimate 3-phosphate => 5-O-(1-Carboxyvinyl)-3-phosphoshikimate. Phosphoenolpyruvate + Shikimate 3-phosphate <=> Orthophosphate + 5-O-(1-Carboxyvinyl)-3-phosphoshikimate (R03460, EC 2.5.1.19). Catalysed by 3-phosphoshikimate 1-carboxyvinyltransferase: aroA (BN85303490).
Step 7: 5-O-(1-Carboxyvinyl)-3-phosphoshikimate => Chorismate. 5-O-(1-Carboxyvinyl)-3-phosphoshikimate <=> Chorismate + Orthophosphate (R01714, EC 4.2.3.5). Catalysed by chorismate synthase: aroC (BN85303520).

Pentose phosphate pathway, non-oxidative phase, fructose-6P => ribose-5P (module M00007, partly present)
Step 1: D-Fructose 6-phosphate + D-Glyceraldehyde 3-phosphate <=> D-Erythrose 4-phosphate + D-Xylulose 5-phosphate (R01067, EC 2.2.1.1). Catalysed by transketolase: tktA (BN85302250).
Step 2: D-Erythrose 4-phosphate + D-Fructose 6-phosphate <=> Sedoheptulose 7-phosphate + D-Glyceraldehyde 3-phosphate. Reaction R08575. No gene is listed for this step.
Step 3: Sedoheptulose 7-phosphate + D-Glyceraldehyde 3-phosphate <=> D-Ribose 5-phosphate + D-Xylulose 5-phosphate (R01641, EC 2.2.1.1). Catalysed by transketolase: tktA.
Step 4: D-Xylulose 5-phosphate <=> D-Ribulose 5-phosphate. D-Ribulose 5-phosphate <=> D-Xylulose 5-phosphate (R01529, EC 5.1.3.1). Catalysed by ribulose-phosphate 3-epimerase: rpe (BN85305190).
Step 5: D-Ribulose 5-phosphate <=> D-Ribose 5-phosphate. D-Ribose 5-phosphate <=> D-Ribulose 5-phosphate (R01056, EC 5.3.1.6). Catalysed by ribose 5-phosphate isomerase B: rpiB (BN85303280).

Phenylalanine biosynthesis, chorismate => phenylpyruvate => phenylalanine (module M00024, partly present)
Step 1: Chorismate <=> Prephenate (R01715, EC 5.4.99.5). Catalysed by chorismate mutase: BN85303500.
Step 2: Prephenate => Phenylpyruvate. Prephenate <=> Phenylpyruvate + H2O + CO2 (R01373, EC 4.2.1.51). Catalysed by prephenate dehydratase: pheA (BN85310490).
Step 3: Phenylpyruvate => L-Phenylalanine. Reaction R00694. No gene is listed for this step.

Formaldehyde assimilation, ribulose monophosphate pathway (module M00345, partly present)
Step 1: D-Ribulose 5-phosphate + Formaldehyde <=> D-arabino-Hex-3-ulose 6-phosphate. Reaction R05338. No gene is listed for this step.
Step 2: D-arabino-Hex-3-ulose 6-phosphate <=> D-Fructose 6-phosphate. Reaction R05339. No gene is listed for this step.
Step 3: D-Fructose 6-phosphate <=> D-Fructose 1,6-bisphosphate. ATP + D-Fructose 6-phosphate <=> ADP + D-Fructose 1,6-bisphosphate (R00756, EC 2.7.1.11). Catalysed by 6-phosphofructokinase 1: pfkA (BN85312770); ATP-dependent phosphofructokinase / diphosphate-dependent phosphofructokinase: pfkA2 (BN85312780).
Step 4: D-Fructose 1,6-bisphosphate <=> D-Glyceraldehyde 3-phosphate. D-Fructose 1,6-bisphosphate <=> Glycerone phosphate + D-Glyceraldehyde 3-phosphate (R01068, EC 4.1.2.13). Catalysed by fructose-bisphosphate aldolase, class II: fba (BN85316430).

Further reactions
L-Methionine => S-Adenosyl-L-methionine. Orthophosphate + Diphosphate + S-Adenosyl-L-methionine <=> ATP + L-Methionine + H2O (R00177, EC 2.5.1.6). Catalysed by S-adenosylmethionine synthetase: metK (BN85306180).
S-Adenosyl-L-homocysteine => S-Ribosyl-L-homocysteine. S-Adenosyl-L-homocysteine + H2O <=> S-Ribosyl-L-homocysteine + Adenine (R00194, EC 3.2.2.9). Catalysed by adenosylhomocysteine nucleosidase: pfs (BN85313150).
Indoleglycerol phosphate => L-Tryptophan. L-Serine + Indoleglycerol phosphate <=> L-Tryptophan + D-Glyceraldehyde 3-phosphate + H2O (R02722, EC 4.2.1.20). Catalysed by tryptophan synthase beta chain: trpB (BN85300450).
(S)-1-Pyrroline-5-carboxylate => L-Proline. L-Proline + NADP+ <=> (S)-1-Pyrroline-5-carboxylate + NADPH + H+ (R01251, EC 1.5.1.2). Catalysed by pyrroline-5-carboxylate reductase: proC (BN85316660).
Prephenate => 3-(4-Hydroxyphenyl)pyruvate. Prephenate + NAD+ <=> 3-(4-Hydroxyphenyl)pyruvate + CO2 + NADH + H+ (R01728, EC 1.3.1.12). Catalysed by prephenate dehydrogenase: tyrA (BN85303470).
L-Arogenate => L-Phenylalanine. L-Arogenate <=> L-Phenylalanine + H2O + CO2 (R00691, EC 4.2.1.51). Catalysed by prephenate dehydratase: pheA.
D-Ribose 5-phosphate => 5-Phospho-alpha-D-ribose 1-diphosphate. ATP + D-Ribose 5-phosphate <=> AMP + 5-Phospho-alpha-D-ribose 1-diphosphate (R01049, EC 2.7.6.1). Catalysed by ribose-phosphate pyrophosphokinase: prsA (BN85300160).
L-Aspartate => L-Asparagine. ATP + L-Aspartate + Ammonia <=> AMP + Diphosphate + L-Asparagine (R00483, EC 6.3.1.1). Catalysed by aspartate--ammonia ligase: asnA (BN85315830).
L-Glutamate => L-Glutamine. ATP + L-Glutamate + Ammonia <=> ADP + Orthophosphate + L-Glutamine (R00253, EC 6.3.1.2). Catalysed by glutamine synthetase: glnA (BN85301730).
L-Threonine <=> Glycine. L-Threonine <=> Glycine + Acetaldehyde (R00751, EC 4.1.2.48). Catalysed by threonine aldolase: BN85311510.
Glycine <=> L-Serine. 5,10-Methylenetetrahydrofolate + Glycine + H2O <=> Tetrahydrofolate + L-Serine (R00945, EC 2.1.2.1). Catalysed by glycine hydroxymethyltransferase: glyA (BN85302040).
L-Serine => Pyruvate. L-Serine <=> Pyruvate + Ammonia (R00220, EC 4.3.1.17). Catalysed by L-serine dehydratase: sdaA (BN85312440).
(S)-1-Pyrroline-5-carboxylate => L-Proline. L-Proline + NAD+ <=> (S)-1-Pyrroline-5-carboxylate + NADH + H+ (R01248, EC 1.5.1.2). Catalysed by pyrroline-5-carboxylate reductase: proC.
O-Phospho-L-serine => L-Cysteine. O-Phospho-L-serine + Hydrogen sulfide <=> L-Cysteine + Orthophosphate (R07274, EC 2.5.1.47). Catalysed by cysteine synthase: cysK.

Modules complete in this genome
Cysteine biosynthesis, serine => cysteine (M00021)
Glycolysis, core module involving three-carbon compounds (M00002)
PRPP biosynthesis, ribose-5P => PRPP (M00005)
